Glycine, serine and threonine metabolism in Saccharomyces cerevisiae S288C
Subsystem of Results_151006_Aerobic_0.25_iMM904_NADcorrected_1127_FTHFLm_g (tlawrence3/Tasmanian-Devil), a genome-scale metabolic model of Saccharomyces cerevisiae S288C. It holds 7 reactions and 6 genes.
The model file names no subsystems; reactions are grouped by the subsystem or pathway that their identifiers have in BiGG, VMH, KEGG or MetaCyc, so a group may be only a fragment of its pathway.

1. Glycine hydroxymethyltransferase  reversible  mitochondrial, EC 2.1.2.1
   L_Serine + 5 6 7 8 Tetrahydrofolate <-> Glycine + H2O + 5 10 Methylenetetrahydrofolate  (mitochondrion)
   Genes: SHM1

2. 5 aminolevulinate synthase, EC 2.3.1.37
   Glycine + H + Succinyl_CoA -> 5 Amino 4 oxopentanoate + CO2 + Coenzyme_A  (mitochondrion)
   Genes: HEM1

3. Glycine cleavage complex  lipoamide   mitochondrial, EC 1.4.4.2
   Glycine + H + Lipoamide <-> S_aminomethyldihydrolipoamide + CO2  (mitochondrion)
   Genes: GCV1 and GCV2 and GCV3 and LPD1

4. Glycine cleavage system  lipoamide  irreversible  mitochondrial, EC 2.1.2.10
   S_aminomethyldihydrolipoamide + 5 6 7 8 Tetrahydrofolate -> Dihydrolipoamide + 5 10 Methylenetetrahydrofolate + Ammonium  (mitochondrion)
   Genes: GCV1 and GCV2 and GCV3 and LPD1

5. Glycine cleavage complex  lipoylprotein   mitochondrial, EC 1.4.4.2
   Glycine + H + Lipoylprotein <-> S_Aminomethyldihydrolipoylprotein + CO2  (mitochondrion)
   Genes: GCV1 and GCV2 and GCV3 and LPD1

6. Glycine cleavage complex  lipoylprotein  irreversible  mitochondrial, EC 2.1.2.10
   S_Aminomethyldihydrolipoylprotein + 5 6 7 8 Tetrahydrofolate -> Dihydrolipolprotein + 5 10 Methylenetetrahydrofolate + Ammonium  (mitochondrion)
   Genes: GCV1 and GCV2 and GCV3 and LPD1

7. Glycine cleavage complex  lipoylprotein   mitochondrial, EC 1.8.1.4
   Dihydrolipolprotein + NAD+ <-> H + Lipoylprotein + Nicotinamide adenine dinucleotide reduced  (mitochondrion)
   Genes: GCV1 and GCV2 and GCV3 and LPD1

Genes: HEM1, GCV1, GCV2, GCV3, LPD1, SHM1